Path2Models BMID000000142641: Xylene degradation
Organism: Bifidobacterium longum subsp. infantis (strain ATCC 15697 / DSM 20088 / JCM 1222 / NCTC 11817 / S12)
1 reaction and 1 gene.
The model assigns no subsystems; reactions are grouped by the KEGG pathway of their KEGG reaction, so a group may be only a fragment of its pathway. Arrows are two-way because the pipeline did not curate directions.

1. acetaldehyde:NAD+ oxidoreductase (CoA-acetylating) (MNXR353_i), EC 1.2.1.10
   H(+) + NADH(2-) + acetyl-CoA(4-) <=> CoA + acetaldehyde + NAD(+)  (intracellular)
   Genes: BLIJ_2313
   KEGG R00228